# De Novo Triacylglycerol Biosynthesis TG(15:0/24:0/18:0) (SMP0017077, PW017952)

Organism: Homo sapiens
Category: Metabolic

## Description
A triglyceride (TG, triacylglycerol, TAG, or triacylglyceride) is an ester derived from glycerol and three fatty acids. Triglycerides are the main constituents of body fat in humans and other animals, as well as vegetable fat. They are also present in the blood to enable the bidirectional transference of adipose fat and blood glucose from the liver, and are a major component of human skin oils. (Wikipedia) De novo biosynthesis of triglycerides is also known as the phosphatidic acid pathway, and it is mainly associated with the liver and adipose tissue. All membrane-localized enzymes are coloured dark green in the image. First, dihydroxyacetone phosphate (or glycerone phosphate) from glycolysis is used by the cytosolic enzyme glycerol-3-phosphate dehydrogenase [NAD(+)] to synthesize sn-glycerol 3-phosphate. Second, the mitochondrial outer membrane enzyme glycerol-3-phosphate acyltransferase esterifies an acyl-group to the sn-1 position of sn-glycerol 3-phosphate to form 1-acyl-sn-glycerol 3-phosphate (lysophosphatidic acid or LPA). The next three steps are localized to the endoplasmic reticulum membrane. The enzyme 1-acyl-sn-glycerol-3-phosphate acyltransferase converts LPA into phosphatidic acid (1,2-diacyl-sn-glycerol 3-phosphate) by esterifying an acyl-group to the sn-2 position of the glycerol backbone. Next, magnesium-dependent phosphatidate phosphatase catalyzes the conversion of phosphatidic acid into diacylglycerol. Last, the enzyme diacylglycerol O-acyltransferase synthesizes triacylglycerol from diacylglycerol and a fatty acyl-CoA.

## Steps
1. NADH + Dihydroxyacetone phosphate + Hydrogen Ion => NAD + Glycerol 3-phosphate; catalyst: Glycerol-3-phosphate dehydrogenase [NAD(+)], cytoplasmic (GPD1)
2. Pentadecanoyl-CoA + Glycerol 3-phosphate => Coenzyme A + LPA(15:0/0:0); catalyst: Glycerol-3-phosphate acyltransferase 1, mitochondrial (GPAM)
3. Tetracosanoyl-CoA + LPA(15:0/0:0) => Coenzyme A + PA(15:0/24:0); catalyst: 1-acyl-sn-glycerol-3-phosphate acyltransferase alpha (AGPAT1)
4. Water + PA(15:0/24:0) => DG(15:0/24:0/0:0) + Phosphate; catalyst: Phosphatidate phosphatase LPIN1 (LPIN1)
5. Stearoyl-CoA + DG(15:0/24:0/0:0) => Coenzyme A + TG(15:0/24:0/18:0); catalyst: Diacylglycerol O-acyltransferase 1 (DGAT1)

## Linked pathways
Glycolysis via Dihydroxyacetone phosphate

## Proteins
Glycerol-3-phosphate acyltransferase 1, mitochondrial (GPAM, Q9HCL2); Glycerol-3-phosphate dehydrogenase [NAD(+)], cytoplasmic (GPD1, P21695); 1-acyl-sn-glycerol-3-phosphate acyltransferase alpha (AGPAT1, Q99943); Diacylglycerol O-acyltransferase 1 (DGAT1, O75907); Phosphatidate phosphatase LPIN1 (LPIN1, Q14693)

## Metabolites
Coenzyme A; DG(15:0/24:0/0:0); Dihydroxyacetone phosphate; Glycerol 3-phosphate; Hydrogen Ion; LPA(15:0/0:0); NAD; NADH; PA(15:0/24:0); Pentadecanoyl-CoA; Phosphate; Stearoyl-CoA; TG(15:0/24:0/18:0); Tetracosanoyl-CoA; Water

## References
PMID 18238778, PMID 21873652, PMID 16214399, PMID 8944226, PMID 24549054, PMID 7772607, PMID 14702039, PMID 17974005